Tryptophan metabolism in Escherichia coli P0304777 8
Subsystem of AGORA2 Escherichia coli P0304777 8, a genome-scale metabolic model of Escherichia coli P0304777 8, version 2.01. It holds 11 reactions and 13 genes.

- 2 Acetyl-CoA <=> Acetoacetyl-CoA + CoA in the cytosol. Acetyl Coenzyme A C-Acetyltransferase (EC 2.3.1.9), encoded by (ECP03047778_RS20275 or ECP03047778_RS11630 or ECP03047778_RS12205) or (ECP03047778_RS20275 or ECP03047778_RS14785 or ECP03047778_RS11630 or ECP03047778_RS12205).
- chorismate + L-glutamine => anthranilate + L-glutamate + H+ + Pyruvate in the cytosol. anthranilate synthase (EC 4.1.3.27), encoded by 1116169.3.1311_1.peg.
- anthranilate + 5-Phospho-alpha-D-ribose 1-diphosphate => Diphosphate + N-(5-Phospho-D-ribosyl)anthranilate in the cytosol. anthranilate phosphoribosyltransferase (EC 2.4.2.18), encoded by 1116169.3.1310_5.peg.
- N-(5-Phospho-D-ribosyl)anthranilate <=> 1-(2-Carboxyphenylamino)-1-deoxy-D-ribulose 5-phosphate in the cytosol. phosphoribosylanthranilate isomerase (EC 5.3.1.24), encoded by 1116169.3.1309_9_6.peg.
- 1-(2-Carboxyphenylamino)-1-deoxy-D-ribulose 5-phosphate + H+ => C-(3-Indolyl)-glycerol 3-phosphate + CO2 + H2O in the cytosol. indole-3-glycerol-phosphate synthase (EC 4.1.1.48), encoded by 1116169.3.1309_9_6.peg.
- C-(3-Indolyl)-glycerol 3-phosphate + L-serine => Glyceraldehyde 3-phosphate + H2O + L-tryptophan in the cytosol. tryptophan synthase (indoleglycerol phosphate) (EC 4.2.1.20), encoded by 1116169.3.1307_10.peg or 1116169.3.1308_11.peg.
- C-(3-Indolyl)-glycerol 3-phosphate <=> Glyceraldehyde 3-phosphate + Indole in the cytosol. (1S,2R)-1-C-(indol-3-yl)glycerol 3-phosphate (EC 4.2.1.20), encoded by ECP03047778_RS06750 and ECP03047778_RS06755.
- Indole + L-serine => H2O + L-tryptophan in the cytosol. tryptophan synthase (indole) (EC 4.2.1.122, 4.2.1.20), encoded by ECP03047778_RS06750 and ECP03047778_RS06755.
- O2 + L-tryptophan => CO2 + H2O + Indole-3-acetamide in the cytosol. Tryptophan 2-monooxygenase (EC 1.13.12.3), no gene assigned.
- H2O + L-tryptophan => Indole + Ammonium + Pyruvate in the cytosol. Tryptophanase (L-tryptophan) irreversible, no gene assigned.
- chorismate + Ammonium => anthranilate + H2O + H+ + Pyruvate in the cytosol. anthranilate synthase 2 (EC 4.1.3.27), encoded by ECP03047778_RS06770 and ECP03047778_RS06765.

Genes: ECP03047778_RS20275, ECP03047778_RS11630, ECP03047778_RS12205, ECP03047778_RS14785, 1116169.3.1310_5.peg, 1116169.3.1311_1.peg, ECP03047778_RS06770, ECP03047778_RS06765, 1116169.3.1309_9_6.peg, 1116169.3.1307_10.peg, 1116169.3.1308_11.peg, ECP03047778_RS06750, ECP03047778_RS06755